Path2Models BMID000000141958: Histidine metabolism
Organism: Lacinutrix sp. (strain 5H-3-7-4)
19 reactions and 32 genes.
The model assigns no subsystems; reactions are grouped by the KEGG pathway of their KEGG reaction, so a group may be only a fragment of its pathway. Arrows are two-way because the pipeline did not curate directions.

1. 4-imidazolone-5-propanoate amidohydrolase, EC 3.5.2.7
   H(+) + H2O + 4-Imidazolone-5-propanoate ⇌ H(+) + N-formimidoyl-L-glutamate(1-)  (intracellular)
   Genes: Lacal_2345 or MetaCyc_GHSZ_2385_MONOMER
   KEGG R02288

2. N-Formimino-L-glutamate formiminohydrolase, EC 3.5.3.8
   H2O + N-formimidoyl-L-glutamate(1-) ⇌ formamide + L-glutamate  (intracellular)
   Genes: Lacal_2343 or MetaCyc_GHSZ_1561_MONOMER or MetaCyc_GHSZ_2383_MONOMER
   KEGG R02285

3. 5-Amino-2-oxopentanoate:2-oxoglutarate aminotransferase, EC 2.6.1.9
   3-(imidazol-4-yl)-2-oxopropyl phosphate(2-) + L-glutamate ⇌ L-histidinol phosphate(1-) + 2-oxoglutarate  (intracellular)
   Genes: Lacal_2431 or MetaCyc_GHSZ_2472_MONOMER
   KEGG R03243

4. R00270
   H(+) + H2O + 4-oxoglutaramate ⇌ H(+) + NH4(+) + 2-oxoglutarate  (intracellular)
   KEGG R00270

5. L-histidine ammonia-lyase (urocanate-forming), EC 4.3.1.3
   NH4(+) + trans-urocanate ⇌ L-histidine zwitterion  (intracellular)
   Genes: Lacal_2067 or Lacal_2610 or MetaCyc_GHSZ_2104_MONOMER or MetaCyc_GHSZ_2654_MONOMER
   KEGG R01168

6. L-histidinal:NAD+ oxidoreductase, EC 1.1.1.23
   H2O + L-histidinal + NAD(+) ⇌ 2 H(+) + NADH(2-) + L-histidine zwitterion  (intracellular)
   Genes: Lacal_2430 or MetaCyc_GHSZ_2471_MONOMER
   KEGG R01163

7. Imidazole acetaldehyde:NAD+ oxidoreductase, EC 1.2.1.3
   2 H(+) + NADH(2-) + imidazole-4-acetate ⇌ imidazole-4-acetaldehyde + H2O + NAD(+)  (intracellular)
   Genes: Lacal_0909 or Lacal_2209 or Lacal_2297 or MetaCyc_GHSZ_1641_MONOMER
   KEGG R04065

8. L-Histidinol:NAD+ oxidoreductase, EC 1.1.1.23
   H(+) + NADH(2-) + L-histidinal ⇌ L-histidinol(1+) + NAD(+)  (intracellular)
   Genes: Lacal_2430 or MetaCyc_GHSZ_2471_MONOMER
   KEGG R03012

9. L-Histidinol-phosphate phosphohydrolase, EC 3.1.3.15
   L-histidinol(1+) + phosphate ⇌ L-histidinol phosphate(1-) + H2O  (intracellular)
   Genes: Lacal_2433 or MetaCyc_GHSZ_2474_MONOMER
   KEGG R03013

10. N-Methylhistamine:oxygen oxidoreductase (deaminating) (copper-containing), EC 1.4.3.4
   H2O + N(tele)-methylhistaminium + dioxygen ⇌ NH4(+) + hydrogen peroxide + 1-methylimidazole-4-acetaldehyde  (intracellular)
   Genes: Lacal_2708
   KEGG R04674

11. R04558, EC 2.4.2.-, 4.1.3.-
   H(+) + D-erythro-1-(imidazol-4-yl)glycerol 3-phosphate(2-) + 5-amino-1-(5-phospho-D-ribosyl)imidazole-4-carboxamide(2-) + L-glutamate ⇌ 5-[(5-phospho-1-deoxy-D-ribulos-1-ylimino)methylamino]-1-(5-phospho-D-ribosyl)imidazole-4-carboxamide + L-glutamine zwitterion  (intracellular)
   Genes: Lacal_2437 or Lacal_2434 or MetaCyc_GHSZ_2475_MONOMER
   KEGG R04558

12. N-(5'-Phospho-D-ribosylformimino)-5-amino-1- (5''-phospho-D-ribosyl)-4-imidazolecarboxamide ketol-isomerase, EC 5.3.1.16
   1-(5-phospho-D-ribosyl)-5-[(5-phospho-D-ribosylamino)methylideneamino]imidazole-4-carboxamide(4-) ⇌ 5-[(5-phospho-1-deoxy-D-ribulos-1-ylimino)methylamino]-1-(5-phospho-D-ribosyl)imidazole-4-carboxamide  (intracellular)
   Genes: Lacal_2436 or MetaCyc_GHSZ_2477_MONOMER or MetaCyc_GHSZ_2478_MONOMER
   KEGG R04640

13. 5-Formiminotetrahydrofolate:L-glutamate N-formiminotransferase, EC 2.1.2.5, 4.3.1.4
   L-glutamate + 5-formimidoyltetrahydrofolate(2-) ⇌ N-formimidoyl-L-glutamate(1-) + (6S)-5,6,7,8-tetrahydrofolate  (intracellular)
   Genes: Lacal_2343
   KEGG R02287

14. 4,5-Dihydro-4-oxo-5-imidazolepropanoate hydro-lyase, EC 4.2.1.49
   H(+) + 4-Imidazolone-5-propanoate ⇌ H(+) + H2O + trans-urocanate  (intracellular)
   Genes: Lacal_1642 or MetaCyc_GHSZ_1665_MONOMER
   KEGG R02914

15. 1-(5-phospho-D-ribosyl)-ATP:diphosphate phospho-alpha-D-ribosyl-transferase, EC 2.4.2.17
   ATP + 5-phosphoribosyl diphosphate ⇌ diphosphate(3-) + 1-(5-phospho-D-ribosyl)-ATP  (intracellular)
   Genes: Lacal_2429 or MetaCyc_GHSZ_2470_MONOMER
   KEGG R01071

16. Phosphoribosyl-ATP pyrophosphohydrolase, EC 3.6.1.31
   H(+) + diphosphate(3-) + 1-(5-phosphoribosyl)-5'-AMP ⇌ 1-(5-phospho-D-ribosyl)-ATP + H2O  (intracellular)
   Genes: Lacal_2438 or MetaCyc_GHSZ_2471_MONOMER
   KEGG R04035

17. D-erythro-1-(Imidazol-4-yl)glycerol 3-phosphate hydro-lyase, EC 4.2.1.19
   3-(imidazol-4-yl)-2-oxopropyl phosphate(2-) + H2O ⇌ D-erythro-1-(imidazol-4-yl)glycerol 3-phosphate(2-)  (intracellular)
   Genes: Lacal_2433 or MetaCyc_GHSZ_2474_MONOMER
   KEGG R03457

18. 1-(5-phospho-D-ribosyl)-AMP 1,6-hydrolase, EC 3.5.4.19
   1-(5-phospho-D-ribosyl)-5-[(5-phospho-D-ribosylamino)methylideneamino]imidazole-4-carboxamide(4-) ⇌ 1-(5-phosphoribosyl)-5'-AMP + H2O  (intracellular)
   Genes: Lacal_2438 or MetaCyc_GHSZ_2479_MONOMER
   KEGG R04037

19. R04282
   H(+) + H2O + 4-Imidazolone-5-propanoate ⇌ H(+) + formyl-isoglutamine  (intracellular)
   KEGG R04282

Genes: Lacal_2343, MetaCyc_GHSZ_1561_MONOMER, MetaCyc_GHSZ_2383_MONOMER, Lacal_2345, MetaCyc_GHSZ_2385_MONOMER, Lacal_1642, MetaCyc_GHSZ_1665_MONOMER, Lacal_2067, Lacal_2610, MetaCyc_GHSZ_2104_MONOMER, MetaCyc_GHSZ_2654_MONOMER, Lacal_0909, Lacal_2209, Lacal_2297, MetaCyc_GHSZ_1641_MONOMER, Lacal_2708, Lacal_2429, MetaCyc_GHSZ_2470_MONOMER, Lacal_2430, MetaCyc_GHSZ_2471_MONOMER, Lacal_2433, MetaCyc_GHSZ_2474_MONOMER, Lacal_2431, MetaCyc_GHSZ_2472_MONOMER, Lacal_2436, MetaCyc_GHSZ_2477_MONOMER, MetaCyc_GHSZ_2478_MONOMER, Lacal_2438, MetaCyc_GHSZ_2479_MONOMER, Lacal_2437, Lacal_2434, MetaCyc_GHSZ_2475_MONOMER